ppGpp biosynthesis in an organism or community that the file does not name
Subsystem of output_orthofinder_from_sf301 (PaulineGHG/aucomana), a genome-scale metabolic model of an organism or community that the file does not name. It holds 4 reactions and 4 genes.

- GDP + ATP => ADP + GTP in the cytosol. nucleoside diphosphate kinase, encoded by EcHS_A2669.
- ATP + GDP => AMP + ppGpp + H+ in the cytosol. (p)ppGpp synthetase I (GTP pyrophosphokinase), encoded by (EcHS_A2928) or (EcHS_A3861).
- ATP + GTP => pppGpp + AMP + H+ in the cytosol. (p)ppGpp synthetase I (GTP pyrophosphokinase), encoded by (EcHS_A2928) or (EcHS_A3861).
- H2O + pppGpp => ppGpp + H+ + phosphate in the cytosol. guanosine pentaphosphatase, exopolyphosphatase, encoded by EcHS_A3995.

Genes: EcHS_A2669, EcHS_A2928, EcHS_A3861, EcHS_A3995